Cardiolipin Biosynthesis CL(a-13:0/a-25:0/i-13:0/i-14:0) (SMP0045068, PW045972)

Organism: Homo sapiens
Category: Disease

Description:
Cardiolipin (CL) is an important component of the inner mitochondrial membrane where it constitutes about 20% of the total lipid composition. It is essential for the optimal function of numerous enzymes that are involved in mitochondrial energy metabolism. (Wikipedia) Cardiolipin biosynthesis occurs mainly in the mitochondria, but there also exists an alternative synthesis route for CDP-diacylglycerol that takes place in the endoplasmic reticulum. This second route may supplement this pathway. All membrane-localized enzymes are coloured dark green in the image. First, dihydroxyacetone phosphate (or glycerone phosphate) from glycolysis is used by the cytosolic enzyme glycerol-3-phosphate dehydrogenase [NAD(+)] to synthesize sn-glycerol 3-phosphate. Second, the mitochondrial outer membrane enzyme glycerol-3-phosphate acyltransferase esterifies an acyl-group to the sn-1 position of sn-glycerol 3-phosphate to form 1-acyl-sn-glycerol 3-phosphate (lysophosphatidic acid or LPA). Third, the enzyme 1-acyl-sn-glycerol-3-phosphate acyltransferase converts LPA into phosphatidic acid (PA or 1,2-diacyl-sn-glycerol 3-phosphate) by esterifying an acyl-group to the sn-2 position of the glycerol backbone. PA is then transferred to the inner mitochondrial membrane to continue cardiolipin synthesis. Fourth, magnesium-dependent phosphatidate cytidylyltransferase catalyzes the conversion of PA into CDP-diacylglycerol. Fifth, CDP-diacylglycerol--glycerol-3-phosphate 3-phosphatidyltransferase synthesizes phosphatidylglycerophosphate (PGP). Sixth, phosphatidylglycerophosphatase and protein-tyrosine phosphatase dephosphorylates PGP to form phosphatidylglycerol (PG). Last, cardiolipin synthase catalyzes the synthesis of cardiolipin by transferring a phosphatidyl group from a second CDP-diacylglycerol to PG. It requires a divalent metal cation cofactor. Newly synthesized cardiolipins undergo remodeling, a process carried out by the enzyme tafazzin. A mutated tafazzin gene disrupts this post-synthetic remodeling and causes Barth syndrome (BTHS), an X-linked human disease (PMID: 16973164). BTHS patients seem to lack acyl specificity and consequently, many potential cardiolipin species can exist (PMID: 16226238).

Proteins:
Phosphatidate cytidylyltransferase 2 (CDS2, O95674); Cardiolipin synthase (CRLS1, Q9UJA2); CDP-diacylglycerol--glycerol-3-phosphate 3-phosphatidyltransferase, mitochondrial (PGS1, Q32NB8); Glycerol-3-phosphate acyltransferase 1, mitochondrial (GPAM, Q9HCL2); Glycerol-3-phosphate dehydrogenase [NAD(+)], cytoplasmic (GPD1, P21695); Phosphatidylglycerophosphatase and protein-tyrosine phosphatase 1 (PTPMT1, Q8WUK0); 1-acyl-sn-glycerol-3-phosphate acyltransferase epsilon (AGPAT5, Q9NUQ2)

Metabolites:
Anteisopentacosanoyl-CoA; Anteisotridecanoyl-CoA; CDP-DG(a-13:0/a-25:0); CDP-DG(i-13:0/i-14:0); CL(a-13:0/a-25:0/i-13:0/i-14:0); Coenzyme A; Cytidine monophosphate; Cytidine triphosphate; Dihydroxyacetone phosphate; Glycerol 3-phosphate; Hydrogen Ion; LPA(a-13:0/0:0); NAD; NADH; PA(a-13:0/a-25:0); PG(a-13:0/a-25:0); PGP(a-13:0/a-25:0); Phosphate; Pyrophosphate; Water

Steps:
1. NADH + Dihydroxyacetone phosphate + Hydrogen Ion => NAD + Glycerol 3-phosphate; enzyme: Glycerol-3-phosphate dehydrogenase [NAD(+)], cytoplasmic (GPD1)
2. Anteisotridecanoyl-CoA + Glycerol 3-phosphate => Coenzyme A + LPA(a-13:0/0:0); enzyme: Glycerol-3-phosphate acyltransferase 1, mitochondrial (GPAM)
3. Anteisopentacosanoyl-CoA + LPA(a-13:0/0:0) => Coenzyme A + PA(a-13:0/a-25:0); enzyme: 1-acyl-sn-glycerol-3-phosphate acyltransferase epsilon (AGPAT5)
4. Cytidine triphosphate + PA(a-13:0/a-25:0) => CDP-DG(a-13:0/a-25:0) + Pyrophosphate; enzyme: Phosphatidate cytidylyltransferase 2 (CDS2); EC 2.7.7.41
5. CDP-DG(a-13:0/a-25:0) + Glycerol 3-phosphate => PGP(a-13:0/a-25:0) + Cytidine monophosphate; enzyme: CDP-diacylglycerol--glycerol-3-phosphate 3-phosphatidyltransferase, mitochondrial (PGS1); EC 2.7.8.5
6. PGP(a-13:0/a-25:0) + Water => PG(a-13:0/a-25:0) + Phosphate; enzyme: Phosphatidylglycerophosphatase and protein-tyrosine phosphatase 1 (PTPMT1)
7. CDP-DG(i-13:0/i-14:0) + PG(a-13:0/a-25:0) => Cytidine monophosphate + CL(a-13:0/a-25:0/i-13:0/i-14:0); enzyme: Cardiolipin synthase (CRLS1)

Linked pathways:
Glycolysis via Dihydroxyacetone phosphate

References:
PMID 16678169, PMID 21173190, PMID 22409430, PMID 18238778, PMID 16460752, PMID 24549054, PMID 7772607, PMID 14702039, PMID 17974005